Thiamine metabolism in Campylobacter coli H6
Subsystem of AGORA2 Campylobacter coli H6, a genome-scale metabolic model of Campylobacter coli H6, version 2.01. It holds 10 reactions and 14 genes.

1. 4-amino-5-hydroxymethyl-2-methylpyrimidine synthetase
   5-amino-1-(5-phospho-D-ribosyl)imidazole + H2O => 4-Amino-5-hydroxymethyl-2-methylpyrimidine + glycolaldehyde + 0.5 O2 + phosphate  (cytosol)
   Genes: CCO91_RS02960

2. hydroxymethylpyrimidine kinase (ATP), EC 2.7.1.49
   4-Amino-5-hydroxymethyl-2-methylpyrimidine + ATP => 4-Amino-2-methyl-5-phosphomethylpyrimidine + ADP + H+  (cytosol)
   Genes: CCO91_RS03980

3. phosphomethylpyrimidine kinase, EC 2.7.4.7
   4-Amino-2-methyl-5-phosphomethylpyrimidine + ATP => 2-Methyl-4-amino-5-hydroxymethylpyrimidine diphosphate + ADP  (cytosol)
   Genes: 887309.3.856_18.peg

4. thiamine-phosphate diphosphorylase, EC 2.5.1.3
   2-Methyl-4-amino-5-hydroxymethylpyrimidine diphosphate + 4-Methyl-5-(2-phosphoethyl)-thiazole + H+ => Diphosphate + Thiamin monophosphate  (cytosol)
   Genes: CCO91_RS03975

5. thiamine-phosphate kinase, EC 2.7.4.16
   ATP + Thiamin monophosphate => ADP + Thiamine diphosphate  (cytosol)
   Genes: CCO91_RS04300 or WP_002829960.1

6. Thiamine-phosphate diphosphorylase
   2-Methyl-4-amino-5-hydroxymethylpyrimidine diphosphate + 4-Methyl-5-[2-(phosphonooxy)ethyl]-1,3-thiazole-2-carboxylate + 2 H+ <=> CO2 + Diphosphate + Thiamin monophosphate  (cytosol)
   Genes: 887309.3.857_5.peg or 887309.3.902_5.peg

7. 4-amino-2-methyl-5-phosphomethylpyrimidine synthetase
   5-amino-1-(5-phospho-D-ribosyl)imidazole + S-Adenosyl-L-methionine => 4-Amino-2-methyl-5-phosphomethylpyrimidine + carbon monoxide + 5-Deoxyadenosine + Formate + 2 H+ + L-methionine  (cytosol)
   Genes: 887309.3.1075_16.peg

8. Thiazole synthase
   1-deoxy-D-xylulose 5-phosphate + Iminoglycine + Thiocarboxy-[ThiS protein] <=> 2-[(2R,5Z)-2-Carboxy-4-methylthiazol-5(2H)-ylidene]ethyl phosphate + 2 H2O + H+ + [ThiS protein]  (cytosol)
   Genes: 887309.3.900.peg

9. thiazole phosphate synthesis
   ATP + L-cysteine + 1-deoxy-D-xylulose 5-phosphate + L-tyrosine => 4-Hydroxy-benzyl alcohol + 4-Methyl-5-(2-phosphoethyl)-thiazole + L-alanine + AMP + CO2 + H2O + H+ + Diphosphate  (cytosol)
   Genes: CCO91_RS03795 and CCO91_RS03790 and unknown gene and CCO91_RS02840 and CCO91_RS03800 and unknown gene

10. Thiamin Pyrophosphokinase (Ec 2.7.6.2)
   ATP + Thiamin => AMP + H+ + Thiamine diphosphate  (cytosol)

Genes: CCO91_RS02960, 887309.3.1075_16.peg, 887309.3.900.peg, CCO91_RS03980, 887309.3.856_18.peg, CCO91_RS03795, CCO91_RS03790, CCO91_RS02840, CCO91_RS03800, CCO91_RS04300, WP_002829960.1, CCO91_RS03975, 887309.3.857_5.peg, 887309.3.902_5.peg